# Pentose phosphate pathway - Pseudomonas sp. JY-Q
KEGG pathway psjy00030
Organism: Pseudomonas sp. JY-Q (Prokaryotes > Bacteria > other Gammaproteobacteria > Pseudomonas)
Genes are placed on KEGG's reference pathway by orthology. The organism may not use every step.
Class: Metabolism > Carbohydrate metabolism

The pentose phosphate pathway is a process of glucose turnover that produces NADPH as reducing equivalents and pentoses as essential parts of nucleotides. There are two different phases in the pathway. One is irreversible oxidative phase in which glucose-6P is converted to ribulose-5P by oxidative decarboxylation, and NADPH is generated. The other is reversible non-oxidative phase in which phosphorylated sugars are interconverted to generate xylulose-5P, ribulose-5P, and ribose-5P. Phosphoribosyl pyrophosphate (PRPP) formed from ribose-5P is an activated compound used in the biosynthesis of histidine and purine/pyrimidine nucleotides. This pathway map also shows the Entner-Doudoroff pathway where 6-P-gluconate is dehydrated and then cleaved into pyruvate and glyceraldehyde-3P.

Pentose phosphate pathway (Pentose phosphate cycle) (module M00004, complete in this genome):
1) beta-D-Glucose 6-phosphate => D-Glucono-1,5-lactone 6-phosphate. beta-D-Glucose 6-phosphate + NADP+ <=> D-Glucono-1,5-lactone 6-phosphate + NADPH + H+ (R02736, EC 1.1.1.363, 1.1.1.49). Catalysed by glucose-6-phosphate 1-dehydrogenase: AA098_22315, AA098_00225, AA098_18370. Alternatively: beta-D-Glucose 6-phosphate + NAD+ <=> D-Glucono-1,5-lactone 6-phosphate + NADH + H+ (R10907, EC 1.1.1.363). Catalysed by glucose-6-phosphate 1-dehydrogenase: AA098_22315, AA098_00225, AA098_18370.
2) D-Glucono-1,5-lactone 6-phosphate => 6-Phospho-D-gluconate. D-Glucono-1,5-lactone 6-phosphate + H2O <=> 6-Phospho-D-gluconate (R02035, EC 3.1.1.31). Catalysed by 6-phosphogluconolactonase: AA098_22310; 6-phosphogluconolactonase: AA098_08640.
3) 6-Phospho-D-gluconate => D-Ribulose 5-phosphate. 6-Phospho-D-gluconate + NADP+ <=> D-Ribulose 5-phosphate + CO2 + NADPH + H+ (R01528, EC 1.1.1.44). Catalysed by 6-phosphogluconate dehydrogenase: AA098_18375. Alternatively: 6-Phospho-D-gluconate + NAD+ <=> D-Ribulose 5-phosphate + CO2 + NADH + H+ (R10221, EC 1.1.1.343). Catalysed by 6-phosphogluconate dehydrogenase: AA098_18375.
4) D-Ribulose 5-phosphate <=> D-Xylulose 5-phosphate (R01529, EC 5.1.3.1). Catalysed by ribulose-phosphate 3-epimerase: AA098_25510.
5) From the product of step 3: D-Ribulose 5-phosphate <=> D-Ribose 5-phosphate. D-Ribose 5-phosphate <=> D-Ribulose 5-phosphate (R01056, EC 5.3.1.6). Catalysed by ribose 5-phosphate isomerase A: AA098_01225.
6) D-Ribose 5-phosphate + D-Xylulose 5-phosphate <=> Sedoheptulose 7-phosphate + D-Glyceraldehyde 3-phosphate. Sedoheptulose 7-phosphate + D-Glyceraldehyde 3-phosphate <=> D-Ribose 5-phosphate + D-Xylulose 5-phosphate (R01641, EC 2.2.1.1). Catalysed by transketolase: AA098_02170, AA098_07655.
7) Sedoheptulose 7-phosphate + D-Glyceraldehyde 3-phosphate <=> D-Erythrose 4-phosphate + D-Fructose 6-phosphate (R08575, EC 2.2.1.2). Catalysed by transaldolase: AA098_09290.
8) D-Erythrose 4-phosphate + D-Xylulose 5-phosphate <=> D-Fructose 6-phosphate + D-Glyceraldehyde 3-phosphate. D-Fructose 6-phosphate + D-Glyceraldehyde 3-phosphate <=> D-Erythrose 4-phosphate + D-Xylulose 5-phosphate (R01067, EC 2.2.1.1). Catalysed by transketolase: AA098_02170, AA098_07655.
9) D-Fructose 6-phosphate <=> alpha-D-Glucose 6-phosphate. alpha-D-Glucose 6-phosphate <=> D-Fructose 6-phosphate (R13199, EC 5.3.1.9). Catalysed by glucose-6-phosphate isomerase: AA098_04355.
10) alpha-D-Glucose 6-phosphate <=> beta-D-Glucose 6-phosphate (R02739, EC 5.3.1.9). Catalysed by glucose-6-phosphate isomerase: AA098_04355.

Entner-Doudoroff pathway, glucose-6P => glyceraldehyde-3P + pyruvate (module M00008, complete in this genome):
1) beta-D-Glucose 6-phosphate => D-Glucono-1,5-lactone 6-phosphate. Reaction R02736 (AA098_22315, AA098_00225, AA098_18370), as in step 1 of module M00004.
2) D-Glucono-1,5-lactone 6-phosphate => 6-Phospho-D-gluconate. Reaction R02035 (AA098_22310, AA098_08640), as in step 2 of module M00004.
3) 6-Phospho-D-gluconate => 2-Dehydro-3-deoxy-6-phospho-D-gluconate. 6-Phospho-D-gluconate <=> 2-Dehydro-3-deoxy-6-phospho-D-gluconate + H2O (R02036, EC 4.2.1.12). Catalysed by phosphogluconate dehydratase: AA098_22375.
4) 2-Dehydro-3-deoxy-6-phospho-D-gluconate <=> D-Glyceraldehyde 3-phosphate + Pyruvate (R05605, EC 4.1.2.14). Catalysed by 2-dehydro-3-deoxyphosphogluconate aldolase / (4S)-4-hydroxy-2-oxoglutarate aldolase: AA098_22305.

Further reactions:
  D-Fructose 1,6-bisphosphate <=> D-Glyceraldehyde 3-phosphate. D-Fructose 1,6-bisphosphate <=> Glycerone phosphate + D-Glyceraldehyde 3-phosphate (R01068, EC 4.1.2.13). Catalysed by fructose-bisphosphate aldolase, class II: AA098_02195.
  D-Ribose 5-phosphate <=> 5-Phospho-alpha-D-ribose 1-diphosphate. ATP + D-Ribose 5-phosphate <=> AMP + 5-Phospho-alpha-D-ribose 1-diphosphate (R01049, EC 2.7.6.1). Catalysed by ribose-phosphate pyrophosphokinase: AA098_23805, AA098_16090.
  D-Xylulose 5-phosphate => D-Glyceraldehyde 3-phosphate. D-Xylulose 5-phosphate + Orthophosphate <=> Acetyl phosphate + D-Glyceraldehyde 3-phosphate + H2O (R01621, EC 4.1.2.9). Catalysed by xylulose-5-phosphate/fructose-6-phosphate phosphoketolase: AA098_14350.
  D-Glyceraldehyde 3-phosphate => 3-Phospho-D-glycerate. D-Glyceraldehyde 3-phosphate + NADP+ + H2O <=> 3-Phospho-D-glycerate + NADPH + H+ (R01058, EC 1.2.1.9). Catalysed by glyceraldehyde-3-phosphate dehydrogenase (NADP+): AA098_15510.
  D-Fructose 1,6-bisphosphate => D-Fructose 6-phosphate. D-Fructose 1,6-bisphosphate + H2O <=> D-Fructose 6-phosphate + Orthophosphate (R00762, EC 3.1.3.11). Catalysed by fructose-1,6-bisphosphatase I: AA098_01765.
  alpha-D-Glucose 6-phosphate <=> beta-D-Fructose 6-phosphate (R02740, EC 5.3.1.9). Catalysed by glucose-6-phosphate isomerase: AA098_04355.
  D-Gluconic acid => 6-Phospho-D-gluconate. ATP + D-Gluconic acid <=> ADP + 6-Phospho-D-gluconate (R01737, EC 2.7.1.12). Catalysed by gluconokinase: AA098_15385.
  D-Gluconic acid <=> 2-Keto-D-gluconic acid. D-Gluconic acid + NADP+ <=> 2-Keto-D-gluconic acid + NADPH + H+ (R01739, EC 1.1.1.215). Catalysed by glyoxylate/hydroxypyruvate/2-ketogluconate reductase: AA098_04900.
  2-Keto-D-gluconic acid => 6-Phospho-2-dehydro-D-gluconate. ATP + 2-Keto-D-gluconic acid <=> ADP + 6-Phospho-2-dehydro-D-gluconate (R02658, EC 2.7.1.13). Catalysed by dehydrogluconokinase: AA098_15205.
  D-Gluconic acid => 2-Keto-D-gluconic acid. D-Gluconic acid + FAD <=> 2-Keto-D-gluconic acid + FADH2 (R01741, EC 1.1.99.3). Catalysed by gluconate 2-dehydrogenase alpha chain: AA098_15225; gluconate 2-dehydrogenase gamma chain: AA098_15230.
  D-Glucose => D-Glucono-1,5-lactone. D-Glucose + Quinone <=> D-Glucono-1,5-lactone + Hydroquinone (R00305, EC 1.1.5.9). Catalysed by glucose dehydrogenase: AA098_06610.
  D-Ribose <=> D-Ribose 5-phosphate. ATP + D-Ribose <=> ADP + D-Ribose 5-phosphate (R01051, EC 2.7.1.15). Catalysed by ribokinase: AA098_11105.
  alpha-D-Ribose 1-phosphate <=> D-Ribose 5-phosphate (R01057, EC 5.4.2.2). Catalysed by phosphoglucomutase: AA098_11850; phosphomannomutase / phosphoglucomutase: AA098_00535.
  2-Amino-2-deoxy-D-gluconate => 2-Dehydro-3-deoxy-D-gluconate. 2-Amino-2-deoxy-D-gluconate <=> 2-Dehydro-3-deoxy-D-gluconate + Ammonia (R01544, EC 4.3.1.9). Catalysed by glucosaminate ammonia-lyase: AA098_23525.
  Deoxyribose <=> 2-Deoxy-D-ribose 5-phosphate. 2-Deoxy-D-ribose 5-phosphate + ADP <=> Deoxyribose + ATP (R02750, EC 2.7.1.15). Catalysed by ribokinase: AA098_11105.
  D-Glucose => D-Glucono-1,5-lactone. D-Glucose + Ubiquinone <=> D-Glucono-1,5-lactone + Ubiquinol (R06620, EC 1.1.5.2). Catalysed by quinoprotein glucose dehydrogenase: AA098_22860, AA098_05800.
  D-Ribose 1,5-bisphosphate => 5-Phospho-alpha-D-ribose 1-diphosphate. D-Ribose 1,5-bisphosphate + ATP <=> 5-Phospho-alpha-D-ribose 1-diphosphate + ADP (R06836, EC 2.7.4.23). Catalysed by ribose 1,5-bisphosphokinase: AA098_20115.

Other genes on the map:
  AA098_15195: bifunctional glyoxylate/hydroxypyruvate reductase

Modules complete in this genome:
  Pentose phosphate pathway (Pentose phosphate cycle) (M00004)
  PRPP biosynthesis, ribose-5P => PRPP (M00005)
  Pentose phosphate pathway, oxidative phase, glucose-6P => ribulose-5P (M00006)
  Pentose phosphate pathway, non-oxidative phase, fructose-6P => ribose-5P (M00007)
  Entner-Doudoroff pathway, glucose-6P => glyceraldehyde-3P + pyruvate (M00008)
